KBase model GCF_000021865.1: Amino sugar and nucleotide sugar metabolism
Organism: Rhodobacter capsulatus SB 1003
10 reactions and 10 genes.
The model file names no subsystems; reactions are grouped by the subsystem or pathway that their identifiers have in BiGG, VMH, KEGG or MetaCyc, so a group may be only a fragment of its pathway.

reaction | equation | compartment | EC | gene rule | PMID
N-Acetyl-D-glucosamine-6-phosphate amidohydrolase | H2O + N-Acetyl-D-glucosamine 6-phosphate <=> Acetate + D-Glucosamine phosphate | cytosol | 3.5.1.25 | nagA | -
D-Glucosamine 1-phosphate 1,6-phosphomutase | D-Glucosamine1-phosphate <=> D-Glucosamine phosphate | cytosol | 5.4.2.10 | glmM | -
UDP-N-acetylmuramate:NADP+ oxidoreductase | NADP + UDP-MurNAc <=> NADPH + H+ + UDP-N-acetylglucosamine enolpyruvate | cytosol | 1.1.1.158, 1.3.1.98 | murB and RCAP_RS04115 | -
Phosphoenolpyruvate:UDP-N-acetyl-D-glucosamine 1-carboxyvinyl-transferase | UDP-N-acetylglucosamine + Phosphoenolpyruvate <=> Phosphate + UDP-N-acetylglucosamine enolpyruvate | cytosol | 2.5.1.7 | murA | -
Acetyl-CoA:D-glucosamine-1-phosphate N-acetyltransferase | Acetyl-CoA + D-Glucosamine1-phosphate => CoA + H+ + N-Acetyl-D-glucosamine1-phosphate | cytosol | 2.3.1.157 | glmU | -
UTP:N-acetyl-alpha-D-glucosamine-1-phosphate uridylyltransferase | UTP + N-Acetyl-D-glucosamine1-phosphate <=> PPi + UDP-N-acetylglucosamine | cytosol | 2.7.7.23 | glmU | -
UDP-N-acetyl-D-glucosamine 2-epimerase | H2O + UDP-N-acetylglucosamine => UDP + N-Acetyl-D-mannosamine | cytosol | 3.2.1.183, 5.1.3.14 | neuC | -
phosphoenolpyruvate:N-acetyl-D-mannosamine C-(1-carboxyvinyl)transferase (phosphate-hydrolysing, 2-carboxy-2-oxoethyl-forming) | H2O + Phosphoenolpyruvate + N-Acetyl-D-mannosamine => Phosphate + Neu5Ac | cytosol | 2.5.1.56, 4.1.3.19 | RCAP_RS14625 | -
UDP-N-acetyl-D-glucosamine 4-epimerase | UDP-N-acetylglucosamine <=> UDP-N-acetyl-D-galactosamine | cytosol | 5.1.3.2, 5.1.3.7 | galE and RCAP_RS09620 | -
UDP-N-acetyl-D-glucosamine 2-epimerase | UDP-N-acetylglucosamine <=> UDP-N-acetyl-D-mannosamine | cytosol | 5.1.3.14 | neuC | -

Genes: neuC, galE, RCAP_RS09620, nagA, RCAP_RS14625, murB, RCAP_RS04115, murA, glmU, glmM